CS_bin_14_pep (JianfengLiu1/Biohydrogen_GEMs_iMeta): Propanoate metabolism
Organism: an organism or community that the file does not name
3 reactions and 2 genes.
The model file names no subsystems; reactions are grouped by the subsystem or pathway that their identifiers have in BiGG, VMH, KEGG or MetaCyc, so a group may be only a fragment of its pathway.

reaction | equation | compartment | EC | gene rule | PMID
APAT_1 | ATP + Propionate (n-C3:0) <=> Propionyladenylate + Diphosphate | cytosol | - | CS_bin_14_GM000759 | -
PACPT_1 | Coenzyme A + Propionyladenylate <=> AMP + Propanoyl-CoA | cytosol | - | CS_bin_14_GM000759 | -
PPCOAC: Propionyl-CoA carboxylase | ATP + Bicarbonate + Propanoyl-CoA => ADP + H+ + (S)-Methylmalonyl-CoA + Phosphate | cytosol | 6.4.1.3 | CS_bin_14_GM001460 | -